Pathway: Porphyrin metabolism - Escherichia coli O25b:K100:H4-ST131 EC958 (UPEC)
KEGG pathway ecos00860
Organism: Escherichia coli O25b:K100:H4-ST131 EC958 (UPEC) (Prokaryotes > Bacteria > Enterobacteria > Escherichia)
Projected from a reference pathway through KEGG orthologs, so not all of it need apply to this organism.
Class: Metabolism > Metabolism of cofactors and vitamins

[Heme biosynthesis, plants and bacteria, glutamate => heme (module M00121, complete in this genome)]
1. L-Glutamate => L-Glutamyl-tRNA(Glu). tRNA(Glu) + L-Glutamate + ATP <=> L-Glutamyl-tRNA(Glu) + Diphosphate + AMP (R05578, EC 6.1.1.17). Catalysed by glutamyl-tRNA synthetase: gltX (EC958_5016).
2. L-Glutamyl-tRNA(Glu) => (S)-4-Amino-5-oxopentanoate. L-Glutamyl-tRNA(Glu) + NADPH + H+ <=> (S)-4-Amino-5-oxopentanoate + tRNA(Glu) + NADP+ (R04109, EC 1.2.1.70). Catalysed by glutamyl-tRNA reductase: hemA (EC958_1478).
3. (S)-4-Amino-5-oxopentanoate => 5-Aminolevulinate. 5-Aminolevulinate <=> (S)-4-Amino-5-oxopentanoate (R02272, EC 5.4.3.8). Catalysed by glutamate-1-semialdehyde 2,1-aminomutase: hemL (EC958_0302).
4. 5-Aminolevulinate => Porphobilinogen. 2 5-Aminolevulinate <=> Porphobilinogen + 2 H2O (R00036, EC 4.2.1.24). Catalysed by porphobilinogen synthase: hemB (EC958_0508).
5. Porphobilinogen => Hydroxymethylbilane. 4 Porphobilinogen + H2O <=> Hydroxymethylbilane + 4 Ammonia (R00084, EC 2.5.1.61). Catalysed by hydroxymethylbilane synthase: hemC (EC958_4266).
6. Hydroxymethylbilane => Uroporphyrinogen III. Hydroxymethylbilane <=> Uroporphyrinogen III + H2O (R03165, EC 4.2.1.75). Catalysed by uroporphyrinogen-III synthase: hemD (EC958_4265).
7. Uroporphyrinogen III => Coproporphyrinogen III. Uroporphyrinogen III <=> Coproporphyrinogen III + 4 CO2 (R03197, EC 4.1.1.37). Catalysed by uroporphyrinogen decarboxylase: hemE (EC958_5108).
8. Coproporphyrinogen III => Protoporphyrinogen IX. Coproporphyrinogen III + Oxygen <=> Protoporphyrinogen IX + 2 CO2 + 2 H2O (R03220, EC 1.3.3.3). Catalysed by coproporphyrinogen III oxidase: hemF (EC958_2761). Alternatively: Coproporphyrinogen III + 2 S-Adenosyl-L-methionine <=> Protoporphyrinogen IX + 2 CO2 + 2 L-Methionine + 2 5'-Deoxyadenosine (R06895, EC 1.3.98.3). Catalysed by oxygen-independent coproporphyrinogen III oxidase: hemN (EC958_4345).
9. Protoporphyrinogen IX => Protoporphyrin. Protoporphyrinogen IX + 3 Quinone <=> Protoporphyrin + 3 Hydroquinone (R09489, EC 1.3.5.3). Catalysed by menaquinone-dependent protoporphyrinogen oxidase: hemG (EC958_4330).
10. Protoporphyrin => Heme. Protoporphyrin + Fe2+ <=> Heme + 2 H+ (R00310, EC 4.98.1.1). Catalysed by protoporphyrin/coproporphyrin ferrochelatase: hemH (EC958_0614).

[Siroheme biosynthesis, glutamyl-tRNA => siroheme (module M00846, complete in this genome)]
1. L-Glutamyl-tRNA(Glu) => (S)-4-Amino-5-oxopentanoate. Reaction R04109 (hemA), as in step 2 of module M00121.
2. (S)-4-Amino-5-oxopentanoate => 5-Aminolevulinate. Reaction R02272 (hemL), as in step 3 of module M00121.
3. 5-Aminolevulinate => Porphobilinogen. Reaction R00036 (hemB), as in step 4 of module M00121.
4. Porphobilinogen => Hydroxymethylbilane. Reaction R00084 (hemC), as in step 5 of module M00121.
5. Hydroxymethylbilane => Uroporphyrinogen III. Reaction R03165 (hemD), as in step 6 of module M00121.
6. Uroporphyrinogen III => Precorrin 2. 2 S-Adenosyl-L-methionine + Uroporphyrinogen III <=> 2 S-Adenosyl-L-homocysteine + Precorrin 2 (R03194, EC 2.1.1.107). Catalysed by uroporphyrin-III C-methyltransferase / precorrin-2 dehydrogenase / sirohydrochlorin ferrochelatase: cysG (EC958_3765); uroporphyrin-III C-methyltransferase: hemX (EC958_4264).
7. Precorrin 2 => Sirohydrochlorin. Precorrin 2 + NAD+ <=> Sirohydrochlorin + NADH + H+ (R03947, EC 1.3.1.76). Catalysed by uroporphyrin-III C-methyltransferase / precorrin-2 dehydrogenase / sirohydrochlorin ferrochelatase: cysG.
8. Sirohydrochlorin => Siroheme. Siroheme + 2 H+ <=> Fe2+ + Sirohydrochlorin (R02864, EC 4.99.1.4). Catalysed by uroporphyrin-III C-methyltransferase / precorrin-2 dehydrogenase / sirohydrochlorin ferrochelatase: cysG.

[Cobalamin biosynthesis, cobyrinate a,c-diamide => cobalamin (module M00122, partly present)]
1. Cob(II)yrinate a,c diamide => Adenosyl cobyrinate a,c diamide. 2 ATP + 2 Cob(II)yrinate a,c diamide + [Reduced NADPH---hemoprotein reductase] <=> 2 Triphosphate + 2 Adenosyl cobyrinate a,c diamide + [Oxidized NADPH---hemoprotein reductase] (R12184, EC 2.5.1.17). Catalysed by cob(I)alamin adenosyltransferase: btuR (EC958_1600).
2. Adenosyl cobyrinate a,c diamide => Adenosyl cobyrinate hexaamide. Reaction R05225. No gene is listed for this step.
3. Adenosyl cobyrinate hexaamide => Adenosyl cobinamide. Reaction R07302. No gene is listed for this step.
4. Adenosyl cobinamide => Adenosyl cobinamide phosphate. Adenosyl cobinamide + ATP <=> Adenosyl cobinamide phosphate + ADP (R05221, EC 2.7.1.156). Catalysed by adenosylcobinamide kinase / adenosylcobinamide-phosphate guanylyltransferase: cobU (EC958_2309). Alternatively: Adenosyl cobinamide + GTP <=> Adenosyl cobinamide phosphate + GDP (R06558, EC 2.7.1.156). Catalysed by adenosylcobinamide kinase / adenosylcobinamide-phosphate guanylyltransferase: cobU.
5. Adenosyl cobinamide phosphate => Adenosine-GDP-cobinamide. Adenosyl cobinamide phosphate + GTP <=> Adenosine-GDP-cobinamide + Diphosphate (R05222, EC 2.7.7.62). Catalysed by adenosylcobinamide kinase / adenosylcobinamide-phosphate guanylyltransferase: cobU.
6. New starting compound: Dimethylbenzimidazole => N1-(5-Phospho-alpha-D-ribosyl)-5,6-dimethylbenzimidazole. Nicotinate D-ribonucleotide + Dimethylbenzimidazole <=> Nicotinate + N1-(5-Phospho-alpha-D-ribosyl)-5,6-dimethylbenzimidazole + H+ (R04148, EC 2.4.2.21). Catalysed by nicotinate-nucleotide--dimethylbenzimidazole phosphoribosyltransferase: cobT (EC958_2307).
7. N1-(5-Phospho-alpha-D-ribosyl)-5,6-dimethylbenzimidazole => alpha-Ribazole. N1-(5-Phospho-alpha-D-ribosyl)-5,6-dimethylbenzimidazole + H2O <=> alpha-Ribazole + Orthophosphate (R04594, EC 3.1.3.73). Catalysed by alpha-ribazole phosphatase: phpB (EC958_0757).
8. Adenosine-GDP-cobinamide + alpha-Ribazole => Cobamide coenzyme. Cobamide coenzyme + GMP <=> Adenosine-GDP-cobinamide + alpha-Ribazole (R05223, EC 2.7.8.26). Catalysed by adenosylcobinamide-GDP ribazoletransferase: cobS (EC958_2308).

[Further reactions]
* Coproporphyrin III => Fe-coproporphyrin III. Fe-coproporphyrin III + 2 H+ <=> Coproporphyrin III + Fe2+ (R11329, EC 4.99.1.9). Catalysed by protoporphyrin/coproporphyrin ferrochelatase: hemH.
* Cob(I)yrinate a,c diamide => Adenosyl cobyrinate a,c diamide. Cob(I)yrinate a,c diamide + ATP <=> Adenosyl cobyrinate a,c diamide + Triphosphate (R05220, EC 2.5.1.17). Catalysed by cob(I)alamin adenosyltransferase: btuR.
* Uroporphyrinogen I => Coproporphyrinogen I. Uroporphyrinogen I <=> Coproporphyrinogen I + 4 CO2 (R04972, EC 4.1.1.37). Catalysed by uroporphyrinogen decarboxylase: hemE.
* Fe2+ => Fe3+. Oxygen + 4 Fe2+ + 4 H+ <=> 4 Fe3+ + 2 H2O (R00078, EC 1.16.3.1). Catalysed by bacterioferritin: EC958_3730.
* Bilirubin beta-diglucuronide => D-Urobilinogen. Bilirubin beta-diglucuronide + 2 H2O + 3 Reduced acceptor <=> D-Urobilinogen + 2 D-Glucuronate + 3 Acceptor (R04979, EC 3.2.1.31). Catalysed by beta-glucuronidase: uidA (EC958_1838).
* Heme => Heme O. Heme + H2O + trans,trans-Farnesyl diphosphate <=> Heme O + Diphosphate (R07411, EC 2.5.1.141). Catalysed by heme o synthase: cyoE (EC958_0566).
* Cob(I)alamin => Cobamide coenzyme. ATP + Cob(I)alamin <=> Triphosphate + Cobamide coenzyme (R01492, EC 2.5.1.154, 2.5.1.17). Catalysed by ethanolamine utilization cobalamin adenosyltransferase: eutT (EC958_2775); cob(I)alamin adenosyltransferase: btuR.
* Cobinamide => Adenosyl cobinamide. ATP + Cobinamide <=> Triphosphate + Adenosyl cobinamide (R07268, EC 2.5.1.17). Catalysed by cob(I)alamin adenosyltransferase: btuR.

[Modules complete in this genome]
* Heme biosynthesis, plants and bacteria, glutamate => heme (M00121)
* Siroheme biosynthesis, glutamyl-tRNA => siroheme (M00846)
